Organism: Bos taurus
Category: Metabolic
Propagated by homology from PW038766

Description
A triglyceride (TG, triacylglycerol, TAG, or triacylglyceride) is an ester derived from glycerol and three fatty acids. Triglycerides are the main constituents of body fat in humans and other animals, as well as vegetable fat. They are also present in the blood to enable the bidirectional transference of adipose fat and blood glucose from the liver, and are a major component of human skin oils. (Wikipedia) De novo biosynthesis of triglycerides is also known as the phosphatidic acid pathway, and it is mainly associated with the liver and adipose tissue. All membrane-localized enzymes are coloured dark green in the image. First, dihydroxyacetone phosphate (or glycerone phosphate) from glycolysis is used by the cytosolic enzyme glycerol-3-phosphate dehydrogenase [NAD(+)] to synthesize sn-glycerol 3-phosphate. Second, the mitochondrial outer membrane enzyme glycerol-3-phosphate acyltransferase esterifies an acyl-group to the sn-1 position of sn-glycerol 3-phosphate to form 1-acyl-sn-glycerol 3-phosphate (lysophosphatidic acid or LPA). The next three steps are localized to the endoplasmic reticulum membrane. The enzyme 1-acyl-sn-glycerol-3-phosphate acyltransferase converts LPA into phosphatidic acid (1,2-diacyl-sn-glycerol 3-phosphate) by esterifying an acyl-group to the sn-2 position of the glycerol backbone. Next, magnesium-dependent phosphatidate phosphatase catalyzes the conversion of phosphatidic acid into diacylglycerol. Last, the enzyme diacylglycerol O-acyltransferase synthesizes triacylglycerol from diacylglycerol and a fatty acyl-CoA.

Reactions among these elements
1. Dihydroxyacetone phosphate + NADH => Glycerol 3-phosphate + NAD; catalysed by Glycerol-3-phosphate dehydrogenase [NAD(+)], cytoplasmic (GPD1)
2. Octanoyl-CoA + Glycerol 3-phosphate => Coenzyme A + LysoPA(8:0/0:0); catalysed by Glycerol-3-phosphate acyltransferase (GNPAT)
3. LysoPA(8:0/0:0) + Isotetracosanoyl-CoA => Coenzyme A + PA(8:0/i-24:0); catalysed by 1-Acyl-sn-glycerol-3-phosphate acyltransferase (AGPAT1)
4. PA(8:0/i-24:0) + Water => DG(8:0/i-24:0/0:0) + Phosphate; catalysed by Phosphatidate phosphatase
5. DG(8:0/i-24:0/0:0) + Isodocosanoyl-CoA => TG(8:0/i-24:0/i-22:0) + Coenzyme A; catalysed by Diacylglycerol O-acyltransferase

Proteins
Glycerol-3-phosphate dehydrogenase [NAD(+)], cytoplasmic (GPD1, Q5EA88)

Metabolites
Coenzyme A; DG(8:0/i-24:0/0:0); Dihydroxyacetone phosphate; Glycerol 3-phosphate; Hydrogen Ion; Isodocosanoyl-CoA; Isotetracosanoyl-CoA; LysoPA(8:0/0:0); NAD; NADH; Octanoyl-CoA; PA(8:0/i-24:0); Phosphate; TG(8:0/i-24:0/i-22:0); Water

Pathway: De Novo Triacylglycerol Biosynthesis TG(8:0/i-24:0/i-22:0) (PW164114)